Ubiquinone and other terpenoid-quinone biosynthesis - Staphylococcus aureus subsp. aureus Mu50 (MRSA/VISA)
KEGG pathway sav00130
Organism: Staphylococcus aureus subsp. aureus Mu50 (MRSA/VISA) (Prokaryotes > Bacteria > Bacilli > Staphylococcus)
Projected from a reference pathway through KEGG orthologs, so not all of it need apply to this organism.
Class: Metabolism > Metabolism of cofactors and vitamins

Ubiquinone (UQ), also called coenzyme Q, and plastoquinone (PQ) are electron carriers in oxidative phosphorylation and photosynthesis, respectively. The quinoid nucleus of ubiquinone is derived from the shikimate pathway; 4-hydroxybenzoate is directly formed from chorismate in bacteria, while it can be formed from either chorismate or tyrosine in yeast. The following biosynthesis of terpenoid moiety involves reactions of prenylation, decarboxylation, and three hydroxylations alternating with three methylations. The order of these reactions are somewhat different between bacteria and yeast. Phylloquinone (vitamin K1), menaquinone (vitamin K2), and tocopherol (vitamin E) are fat-soluble vitamins. Phylloquinone is a compound present in all photosynthetic plants serving as a cofactor for photosystem I-mediated electron transport. Menaquinone is an obligatory component of the electron-transfer pathway in bacteria.

[Menaquinone biosynthesis, chorismate (+ polyprenyl-PP) => menaquinol (module M00116, complete in this genome)]
1) Chorismate <=> Isochorismate (R01717, EC 5.4.4.2). Catalysed by menaquinone-specific isochorismate synthase: SAV1042.
2) Isochorismate => 2-Succinyl-5-enolpyruvyl-6-hydroxy-3-cyclohexene-1-carboxylate. Isochorismate + 2-Oxoglutarate <=> 2-Succinyl-5-enolpyruvyl-6-hydroxy-3-cyclohexene-1-carboxylate + CO2 (R08165, EC 2.2.1.9). Catalysed by 2-succinyl-5-enolpyruvyl-6-hydroxy-3-cyclohexene-1-carboxylate synthase: menD (SAV1043).
3) 2-Succinyl-5-enolpyruvyl-6-hydroxy-3-cyclohexene-1-carboxylate => (1R,6R)-6-Hydroxy-2-succinylcyclohexa-2,4-diene-1-carboxylate. 2-Succinyl-5-enolpyruvyl-6-hydroxy-3-cyclohexene-1-carboxylate <=> (1R,6R)-6-Hydroxy-2-succinylcyclohexa-2,4-diene-1-carboxylate + Pyruvate (R08166, EC 4.2.99.20). Catalysed by 2-succinyl-6-hydroxy-2,4-cyclohexadiene-1-carboxylate synthase: SAV1044.
4) (1R,6R)-6-Hydroxy-2-succinylcyclohexa-2,4-diene-1-carboxylate => 2-Succinylbenzoate. 2-Succinylbenzoate + H2O <=> (1R,6R)-6-Hydroxy-2-succinylcyclohexa-2,4-diene-1-carboxylate (R04031, EC 4.2.1.113). Catalysed by o-succinylbenzoate synthase: menC (SAV1796).
5) 2-Succinylbenzoate => 2-Succinylbenzoyl-CoA. ATP + 2-Succinylbenzoate + CoA <=> AMP + Diphosphate + 2-Succinylbenzoyl-CoA (R04030, EC 6.2.1.26). Catalysed by o-succinylbenzoate---CoA ligase: menE (SAV1797).
6) 2-Succinylbenzoyl-CoA <=> 1,4-Dihydroxy-2-naphthoyl-CoA. 2-Succinylbenzoyl-CoA <=> 1,4-Dihydroxy-2-naphthoyl-CoA + H2O (R07263, EC 4.1.3.36). Catalysed by naphthoate synthase: menB (SAV1045).
7) 1,4-Dihydroxy-2-naphthoyl-CoA => 1,4-Dihydroxy-2-naphthoate. 1,4-Dihydroxy-2-naphthoyl-CoA + H2O <=> 1,4-Dihydroxy-2-naphthoate + CoA (R07262, EC 3.1.2.28). Catalysed by 1,4-dihydroxy-2-naphthoyl-CoA hydrolase: SAV0944.
8) 1,4-Dihydroxy-2-naphthoate + all-trans-Polyprenyl diphosphate => Demethylmenaquinol. all-trans-Polyprenyl diphosphate + 1,4-Dihydroxy-2-naphthoate <=> Demethylmenaquinol + Diphosphate + CO2 (R10757, EC 2.5.1.74). Catalysed by 1,4-dihydroxy-2-naphthoate polyprenyltransferase: SAV1041.
9) Demethylmenaquinol => Menaquinol. Demethylmenaquinol + S-Adenosyl-L-methionine <=> Menaquinol + S-Adenosyl-L-homocysteine (R09736, EC 2.1.1.163). Catalysed by demethylmenaquinone methyltransferase / 2-methoxy-6-polyprenyl-1,4-benzoquinol methylase: gerCB (SAV1471).

[Further reactions]
2-Methoxy-6-all-trans-polyprenyl-1,4-benzoquinol => 5-Methoxy-2-methyl-3-(all-trans-polyprenyl)benzene-1,4-diol. S-Adenosyl-L-methionine + 2-Methoxy-6-all-trans-polyprenyl-1,4-benzoquinol <=> S-Adenosyl-L-homocysteine + 5-Methoxy-2-methyl-3-(all-trans-polyprenyl)benzene-1,4-diol (R09737, EC 2.1.1.201). Catalysed by demethylmenaquinone methyltransferase / 2-methoxy-6-polyprenyl-1,4-benzoquinol methylase: gerCB.
2-Polyprenyl-6-methoxy-1,4-benzoquinone + S-Adenosyl-L-methionine <=> 2-Polyprenyl-3-methyl-6-methoxy-1,4-benzoquinone + S-Adenosyl-L-homocysteine (R08774). Catalysed by demethylmenaquinone methyltransferase / 2-methoxy-6-polyprenyl-1,4-benzoquinol methylase: gerCB.

[Compounds on the reference map, across all species]
L-Tyrosine; 4-Hydroxybenzoate; p-Coumaroyl-CoA; Chorismate; Geranyl diphosphate; Geranylgeranyl diphosphate; Ubiquinol; Ubiquinone; trans-Cinnamate; Homogentisate; 4-Coumarate; Menaquinone; Isochorismate; 3-(4-Hydroxyphenyl)pyruvate; Phylloquinone; alpha-Tocopherol; gamma-Tocopherol; 2-Succinylbenzoate; 4-Hydroxybenzoyl-CoA; 2-Succinylbenzoyl-CoA; Phylloquinol; 1,4-Dihydroxy-2-naphthoate; (R)-3-(4-Hydroxyphenyl)lactate; 4-(beta-D-Glucosyloxy)benzoate; all-trans-Nonaprenyl diphosphate; Phytyl diphosphate; 2-Polyprenylphenol; (1R,6R)-6-Hydroxy-2-succinylcyclohexa-2,4-diene-1-carboxylate; Menaquinol; all-trans-Polyprenyl diphosphate; 4-Hydroxy-3-polyprenylbenzoate; Vitamin K1 epoxide; Spirodilactone; Geranylhydroquinone; 2-Phytyl-1,4-naphthoquinone; delta-Tocopherol; beta-Tocopherol; alpha-Tocotrienol; beta-Tocotrienol; gamma-Tocotrienol; delta-Tocotrienol; 1,4-Dihydroxy-2-naphthoyl-CoA; 2-Methyl-6-phytylquinol; 2,3-Dimethyl-5-phytylquinol; 2-Succinyl-5-enolpyruvyl-6-hydroxy-3-cyclohexene-1-carboxylate; Plastoquinol-9; Futalosine; Dehypoxanthine futalosine; Cyclic dehypoxanthine futalosine; 1,4-Dihydroxy-6-naphthoate; Shikonin; 2-Polyprenyl-6-hydroxyphenol; 2-Polyprenyl-6-methoxyphenol; 3,4-Dihydroxy-5-polyprenylbenzoate; 3-Methoxy-4-hydroxy-5-polyprenylbenzoate; 2-Polyprenyl-3-methyl-6-methoxy-1,4-benzoquinone; 2-Polyprenyl-3-methyl-5-hydroxy-6-methoxy-1,4-benzoquinone; 2-Methyl-6-solanyl-1,4-benzoquinol; Geranyl-hydroxybenzoate; 3''-Hydroxy-geranylhydroquinone; Deoxyshikonin; Dihydroechinofuran; Dihydroshikonofuran; Demethylmenaquinol; 2-Methoxy-6-all-trans-polyprenyl-1,4-benzoquinol; 5-Methoxy-2-methyl-3-(all-trans-polyprenyl)benzene-1,4-diol; 2,3-Epoxymenaquinone; 6-Geranylgeranyl-2-methylbenzene-1,4-diol; 6-Geranylgeranyl-2,3-dimethylbenzene-1,4-diol; 3-[(1-Carboxyvinyl)oxy]benzoate; 6-Amino-6-deoxyfutalosine; Demethylphylloquinol; 3-Demethylubiquinol; 2-Carboxy-1,4-naphthoquinone

[Modules complete in this genome]
Menaquinone biosynthesis, chorismate (+ polyprenyl-PP) => menaquinol (M00116)

[Related pathways]
Oxidative phosphorylation; Phenylalanine, tyrosine and tryptophan biosynthesis; Terpenoid backbone biosynthesis
